Pathway: 2-Oxocarboxylic acid metabolism - Sinorhizobium terangae
KEGG pathway steg01210
Organism: Sinorhizobium terangae (Prokaryotes > Bacteria > Alphaproteobacteria > Sinorhizobium)
Derived from the reference map by orthology, which does not show that the pathway is active here.
Class: Pathway map

Valine/isoleucine biosynthesis, pyruvate => valine / 2-oxobutanoate => isoleucine (module M00019, complete in this genome)
(1) Pyruvate => (S)-2-Acetolactate. (S)-2-Acetolactate + CO2 <=> 2 Pyruvate (R00226, EC 2.2.1.6). Catalysed by acetolactate synthase I/II/III large subunit: QA637_00965, QA637_10595, QA637_11080, QA637_21990; acetolactate synthase I/III small subunit: ilvN (QA637_10590).
(2) (S)-2-Acetolactate <=> 3-Hydroxy-3-methyl-2-oxobutanoic acid (R05071, EC 1.1.1.86). Catalysed by ketol-acid reductoisomerase: ilvC (QA637_10320).
(3) 3-Hydroxy-3-methyl-2-oxobutanoic acid => (R)-2,3-Dihydroxy-3-methylbutanoate. (R)-2,3-Dihydroxy-3-methylbutanoate + NADP+ <=> 3-Hydroxy-3-methyl-2-oxobutanoic acid + NADPH + H+ (R04440, EC 1.1.1.86). Catalysed by ketol-acid reductoisomerase: ilvC.
* Alternative to steps 2-3: (S)-2-Acetolactate => (R)-2,3-Dihydroxy-3-methylbutanoate. (R)-2,3-Dihydroxy-3-methylbutanoate + NADP+ <=> (S)-2-Acetolactate + NADPH + H+ (R04439, EC 1.1.1.86). Catalysed by ketol-acid reductoisomerase: ilvC.
(4) (R)-2,3-Dihydroxy-3-methylbutanoate => 3-Methyl-2-oxobutanoic acid. (R)-2,3-Dihydroxy-3-methylbutanoate <=> 3-Methyl-2-oxobutanoic acid + H2O (R04441, EC 4.2.1.9). Catalysed by dihydroxy-acid dehydratase: ilvD (QA637_14340).
(5) 3-Methyl-2-oxobutanoic acid <=> L-Valine. L-Valine + 2-Oxoglutarate <=> 3-Methyl-2-oxobutanoic acid + L-Glutamate (R01214, EC 2.6.1.42). Catalysed by branched-chain amino acid aminotransferase: QA637_03035, QA637_11680.
(6) New starting compound: 2-Oxobutanoate => (S)-2-Aceto-2-hydroxybutanoate. Pyruvate + 2-Oxobutanoate <=> (S)-2-Aceto-2-hydroxybutanoate + CO2 (R08648, EC 2.2.1.6). Catalysed by acetolactate synthase I/II/III large subunit: QA637_00965, QA637_10595, QA637_11080, QA637_21990; acetolactate synthase I/III small subunit: ilvN.
(7) (S)-2-Aceto-2-hydroxybutanoate <=> (R)-3-Hydroxy-3-methyl-2-oxopentanoate (R05069, EC 1.1.1.86). Catalysed by ketol-acid reductoisomerase: ilvC.
(8) (R)-3-Hydroxy-3-methyl-2-oxopentanoate => (R)-2,3-Dihydroxy-3-methylpentanoate. (R)-2,3-Dihydroxy-3-methylpentanoate + NADP+ <=> (R)-3-Hydroxy-3-methyl-2-oxopentanoate + NADPH + H+ (R05068, EC 1.1.1.86). Catalysed by ketol-acid reductoisomerase: ilvC.
(9) (R)-2,3-Dihydroxy-3-methylpentanoate => (S)-3-Methyl-2-oxopentanoic acid. (R)-2,3-Dihydroxy-3-methylpentanoate <=> (S)-3-Methyl-2-oxopentanoic acid + H2O (R05070, EC 4.2.1.9). Catalysed by dihydroxy-acid dehydratase: ilvD.
(10) (S)-3-Methyl-2-oxopentanoic acid <=> L-Isoleucine. L-Isoleucine + 2-Oxoglutarate <=> (S)-3-Methyl-2-oxopentanoic acid + L-Glutamate (R02199, EC 2.6.1.42). Catalysed by branched-chain amino acid aminotransferase: QA637_03035, QA637_11680.

Citrate cycle, first carbon oxidation, oxaloacetate => 2-oxoglutarate (module M00010, complete in this genome)
(1) Oxaloacetate + Acetyl-CoA => Citrate. Citrate + CoA <=> Acetyl-CoA + H2O + Oxaloacetate (R00351, EC 2.3.3.1). Catalysed by citrate synthase: gltA (QA637_05750), QA637_10155.
(2) Citrate => Isocitrate. Citrate <=> cis-Aconitate + H2O (R01325, EC 4.2.1.3). Catalysed by aconitate hydratase: acnA (QA637_16140). Then: Isocitrate <=> cis-Aconitate + H2O (R01900, EC 4.2.1.3). Catalysed by aconitate hydratase: acnA. Alternatively: Citrate <=> Isocitrate (R01324, EC 4.2.1.3). Catalysed by aconitate hydratase: acnA.
(3) Isocitrate => 2-Oxoglutarate. Isocitrate + NADP+ <=> Oxalosuccinate + NADPH + H+ (R01899, EC 1.1.1.42). Catalysed by isocitrate dehydrogenase: QA637_07555. Then: Oxalosuccinate <=> 2-Oxoglutarate + CO2 (R00268, EC 1.1.1.42). Catalysed by isocitrate dehydrogenase: QA637_07555. Alternatively: Isocitrate + NADP+ <=> 2-Oxoglutarate + CO2 + NADPH + H+ (R00267, EC 1.1.1.42). Catalysed by isocitrate dehydrogenase: QA637_07555.

Ornithine biosynthesis, glutamate => ornithine (module M00028, complete in this genome)
(1) L-Glutamate => N-Acetyl-L-glutamate. Acetyl-CoA + L-Glutamate <=> CoA + N-Acetyl-L-glutamate (R00259, EC 2.3.1.1). Catalysed by glutamate N-acetyltransferase / amino-acid N-acetyltransferase: argJ (QA637_13325).
(2) N-Acetyl-L-glutamate => N-Acetyl-L-glutamate 5-phosphate. ATP + N-Acetyl-L-glutamate <=> ADP + N-Acetyl-L-glutamate 5-phosphate (R02649, EC 2.7.2.8). Catalysed by acetylglutamate kinase: argB (QA637_00385).
(3) N-Acetyl-L-glutamate 5-phosphate => N-Acetyl-L-glutamate 5-semialdehyde. N-Acetyl-L-glutamate 5-semialdehyde + Orthophosphate + NADP+ <=> N-Acetyl-L-glutamate 5-phosphate + NADPH + H+ (R03443, EC 1.2.1.38). Catalysed by N-acetyl-gamma-glutamyl-phosphate reductase: argC (QA637_04335).
(4) N-Acetyl-L-glutamate 5-semialdehyde => N-Acetylornithine. N-Acetylornithine + 2-Oxoglutarate <=> N-Acetyl-L-glutamate 5-semialdehyde + L-Glutamate (R02283, EC 2.6.1.11). Catalysed by acetylornithine/N-succinyldiaminopimelate aminotransferase: QA637_00705.
(5) N-Acetylornithine => L-Ornithine. N-Acetylornithine + H2O <=> Acetate + L-Ornithine (R00669, EC 3.5.1.16). Catalysed by acetylornithine deacetylase: argE (QA637_21035). Alternatively: N-Acetylornithine + L-Glutamate <=> L-Ornithine + N-Acetyl-L-glutamate (R02282, EC 2.3.1.35). Catalysed by glutamate N-acetyltransferase / amino-acid N-acetyltransferase: argJ.

Leucine biosynthesis, 2-oxoisovalerate => 2-oxoisocaproate (module M00432, complete in this genome)
(1) 3-Methyl-2-oxobutanoic acid + Acetyl-CoA => alpha-Isopropylmalate. alpha-Isopropylmalate + CoA <=> Acetyl-CoA + 3-Methyl-2-oxobutanoic acid + H2O (R01213, EC 2.3.3.13). Catalysed by 2-isopropylmalate synthase: cimA (QA637_03730), leuA (QA637_11915).
(2) alpha-Isopropylmalate => (2R,3S)-3-Isopropylmalate. alpha-Isopropylmalate <=> 2-Isopropylmaleate + H2O (R03968, EC 4.2.1.33). Catalysed by 3-isopropylmalate/(R)-2-methylmalate dehydratase large subunit: leuC (QA637_16020); 3-isopropylmalate/(R)-2-methylmalate dehydratase small subunit: leuD (QA637_15940). Then: (2R,3S)-3-Isopropylmalate <=> 2-Isopropylmaleate + H2O (R04001, EC 4.2.1.33). Catalysed by 3-isopropylmalate/(R)-2-methylmalate dehydratase large subunit: leuC; 3-isopropylmalate/(R)-2-methylmalate dehydratase small subunit: leuD.
(3) (2R,3S)-3-Isopropylmalate => 4-Methyl-2-oxopentanoate. (2R,3S)-3-Isopropylmalate + NAD+ <=> (2S)-2-Isopropyl-3-oxosuccinate + NADH + H+ (R04426, EC 1.1.1.85). Catalysed by 3-isopropylmalate dehydrogenase: leuB (QA637_16550). Then: 4-Methyl-2-oxopentanoate + CO2 <=> (2S)-2-Isopropyl-3-oxosuccinate (R01652). Non-enzymatic.

Isoleucine biosynthesis, pyruvate => 2-oxobutanoate (module M00535, partly present)
(1) Pyruvate => (R)-2-Methylmalate. Reaction R07399. No gene is listed for this step.
(2) (R)-2-Methylmalate => 2-Methylmaleate. (R)-2-Methylmalate <=> 2-Methylmaleate + H2O (R03896, EC 4.2.1.35). Catalysed by 3-isopropylmalate/(R)-2-methylmalate dehydratase large subunit: leuC; 3-isopropylmalate/(R)-2-methylmalate dehydratase small subunit: leuD.
(3) 2-Methylmaleate => D-erythro-3-Methylmalate. 2-Methylmaleate + H2O <=> D-erythro-3-Methylmalate (R03898, EC 4.2.1.35). Catalysed by 3-isopropylmalate/(R)-2-methylmalate dehydratase large subunit: leuC; 3-isopropylmalate/(R)-2-methylmalate dehydratase small subunit: leuD.
(4) D-erythro-3-Methylmalate => 2-Oxobutanoate. 2-Oxobutanoate + CO2 + NADH + H+ <=> D-erythro-3-Methylmalate + NAD+ (R00994, EC 1.1.1.85). Catalysed by 3-isopropylmalate dehydrogenase: leuB.

Further reactions
* L-Aspartate => 4-Phospho-L-aspartate. ATP + L-Aspartate <=> ADP + 4-Phospho-L-aspartate (R00480, EC 2.7.2.4). Catalysed by aspartate kinase: QA637_13260.
* 4-Phospho-L-aspartate => L-Aspartate 4-semialdehyde. L-Aspartate 4-semialdehyde + Orthophosphate + NADP+ <=> 4-Phospho-L-aspartate + NADPH + H+ (R02291, EC 1.2.1.11). Catalysed by aspartate-semialdehyde dehydrogenase: QA637_16565.
* Links 2-Oxoglutarate + L-Phenylalanine and L-Glutamate + Phenylpyruvate. L-Phenylalanine + 2-Oxoglutarate <=> Phenylpyruvate + L-Glutamate (R00694, EC 2.6.1.1). Catalysed by aspartate aminotransferase: QA637_11620, QA637_16445, QA637_30215.
* Links 2-Oxoglutarate + L-Tyrosine and L-Glutamate + 3-(4-Hydroxyphenyl)pyruvate. L-Tyrosine + 2-Oxoglutarate <=> 3-(4-Hydroxyphenyl)pyruvate + L-Glutamate (R00734, EC 2.6.1.1). Catalysed by aspartate aminotransferase: QA637_11620, QA637_16445, QA637_30215.
* 2-Oxoglutarate => Succinyl-CoA. 2-Oxoglutarate + CoA + NAD+ <=> Succinyl-CoA + CO2 + NADH + H+ (R08549, EC 1.2.1.105). Catalysed by 2-oxoglutarate dehydrogenase E1 component: QA637_15530; dihydrolipoyl dehydrogenase: lpdA (QA637_05465), lpdA (QA637_14870), lpdA (QA637_15495); 2-oxoglutarate dehydrogenase E2 component (dihydrolipoamide succinyltransferase): odhB (QA637_15525).
* 2-Oxoadipate => Glutaryl-CoA. 2-Oxoadipate + CoA + NAD+ <=> Glutaryl-CoA + CO2 + NADH + H+ (R01933, EC 1.2.1.-). Catalysed by dihydrolipoyl dehydrogenase: lpdA; 2-oxoglutarate dehydrogenase E2 component (dihydrolipoamide succinyltransferase): odhB.
* Pyruvate => Acetyl-CoA. Pyruvate + CoA + NAD+ <=> Acetyl-CoA + CO2 + NADH + H+ (R00209, EC 1.2.1.104). Catalysed by pyruvate dehydrogenase E1 component subunit alpha: pdhA (QA637_05440); pyruvate dehydrogenase E1 component subunit beta: QA637_05445; dihydrolipoyl dehydrogenase: lpdA; pyruvate dehydrogenase E2 component (dihydrolipoyllysine-residue acetyltransferase): QA637_05450.
* 3-Methyl-2-oxobutanoic acid => 2-Methylpropanoyl-CoA. 3-Methyl-2-oxobutanoic acid + CoA + NAD+ <=> 2-Methylpropanoyl-CoA + CO2 + NADH + H+ (R01210, EC 1.2.1.25). Catalysed by 2-oxoisovalerate dehydrogenase E1 component subunit alpha: QA637_14855; 2-oxoisovalerate dehydrogenase E1 component subunit beta: QA637_14860; dihydrolipoyl dehydrogenase: lpdA; 2-oxoisovalerate dehydrogenase E2 component (dihydrolipoyl transacylase): QA637_14865.
* 2-Oxobutanoate <=> (S)-2-Aminobutanoate. (S)-2-Aminobutanoate + 2-Oxoglutarate <=> 2-Oxobutanoate + L-Glutamate (R10991, EC 2.6.1.42). Catalysed by branched-chain amino acid aminotransferase: QA637_03035, QA637_11680.
* (S)-3-Methyl-2-oxopentanoic acid => (S)-2-Methylbutanoyl-CoA. (S)-3-Methyl-2-oxopentanoic acid + CoA + NAD+ <=> (S)-2-Methylbutanoyl-CoA + CO2 + NADH + H+ (R03171, EC 1.2.1.25). Catalysed by 2-oxoisovalerate dehydrogenase E1 component subunit alpha: QA637_14855; 2-oxoisovalerate dehydrogenase E1 component subunit beta: QA637_14860; dihydrolipoyl dehydrogenase: lpdA; 2-oxoisovalerate dehydrogenase E2 component (dihydrolipoyl transacylase): QA637_14865.
* Oxaloacetate <=> L-Aspartate. L-Aspartate + 2-Oxoglutarate <=> Oxaloacetate + L-Glutamate (R00355, EC 2.6.1.1). Catalysed by aspartate aminotransferase: QA637_11620, QA637_16445, QA637_30215.
* alpha-Isopropylmalate => (2R,3S)-3-Isopropylmalate. (2R,3S)-3-Isopropylmalate <=> alpha-Isopropylmalate (R10170, EC 4.2.1.33). Catalysed by 3-isopropylmalate/(R)-2-methylmalate dehydratase large subunit: leuC; 3-isopropylmalate/(R)-2-methylmalate dehydratase small subunit: leuD.
* (2R,3S)-3-Isopropylmalate => 4-Methyl-2-oxopentanoate. (2R,3S)-3-Isopropylmalate + NAD+ <=> 4-Methyl-2-oxopentanoate + CO2 + NADH + H+ (R10052, EC 1.1.1.85). Catalysed by 3-isopropylmalate dehydrogenase: leuB.
* 4-Methyl-2-oxopentanoate <=> L-Leucine. L-Leucine + 2-Oxoglutarate <=> 4-Methyl-2-oxopentanoate + L-Glutamate (R01090, EC 2.6.1.42). Catalysed by branched-chain amino acid aminotransferase: QA637_03035, QA637_11680.
* 4-Methyl-2-oxopentanoate => 3-Methylbutanoyl-CoA. 4-Methyl-2-oxopentanoate + CoA + NAD+ <=> 3-Methylbutanoyl-CoA + CO2 + NADH + H+ (R01651, EC 1.2.1.25). Catalysed by 2-oxoisovalerate dehydrogenase E1 component subunit alpha: QA637_14855; 2-oxoisovalerate dehydrogenase E1 component subunit beta: QA637_14860; dihydrolipoyl dehydrogenase: lpdA; 2-oxoisovalerate dehydrogenase E2 component (dihydrolipoyl transacylase): QA637_14865.
* L-Alanine <=> Pyruvate. L-Alanine + Glyoxylate <=> Pyruvate + Glycine (R00369, EC 2.6.1.44). Catalysed by alanine-glyoxylate transaminase / serine-glyoxylate transaminase / serine-pyruvate transaminase: QA637_13130.
* 2-(2'-Methylthio)ethylmalic acid <=> 3-(2'-Methylthio)ethylmalic acid (R08620, EC 4.2.1.170). Catalysed by 3-isopropylmalate/(R)-2-methylmalate dehydratase large subunit: leuC.
* Links 2-Oxo-5-methylthiopentanoic acid and Homomethionine. 2-Oxo-5-methylthiopentanoic acid + L-Amino acid <=> Homomethionine + 2-Oxo acid (R08622, EC 2.6.1.-). Catalysed by branched-chain amino acid aminotransferase: QA637_03035, QA637_11680.
* 2-(3'-Methylthio)propylmalic acid <=> 3-(3'-Methylthio)propylmalic acid (R08624, EC 4.2.1.170). Catalysed by 3-isopropylmalate/(R)-2-methylmalate dehydratase large subunit: leuC.
* Links 2-Oxo-6-methylthiohexanoic acid and Dihomomethionine. 2-Oxo-6-methylthiohexanoic acid + L-Amino acid <=> Dihomomethionine + 2-Oxo acid (R08626, EC 2.6.1.-). Catalysed by branched-chain amino acid aminotransferase: QA637_03035, QA637_11680.
* 2-(4'-Methylthio)butylmalic acid <=> 3-(4'-Methylthio)butylmalic acid (R08628, EC 4.2.1.170). Catalysed by 3-isopropylmalate/(R)-2-methylmalate dehydratase large subunit: leuC.
* 2-(5'-Methylthio)pentylmalic acid <=> 3-(5'-Methylthio)pentylmalic acid (R08634, EC 4.2.1.170). Catalysed by 3-isopropylmalate/(R)-2-methylmalate dehydratase large subunit: leuC.
* 2-(6'-Methylthio)hexylmalic acid <=> 3-(6'-Methylthio)hexylmalic acid (R08641, EC 4.2.1.170). Catalysed by 3-isopropylmalate/(R)-2-methylmalate dehydratase large subunit: leuC.
* 2-(7'-Methylthio)heptylmalic acid <=> 3-(7'-Methylthio)heptylmalic acid (R08645, EC 4.2.1.170). Catalysed by 3-isopropylmalate/(R)-2-methylmalate dehydratase large subunit: leuC.

Modules complete in this genome
* Valine/isoleucine biosynthesis, pyruvate => valine / 2-oxobutanoate => isoleucine (M00019)
* Ornithine biosynthesis, glutamate => ornithine (M00028)
* Citrate cycle, first carbon oxidation, oxaloacetate => 2-oxoglutarate (M00010)
* Citrate cycle, second carbon oxidation, 2-oxoglutarate => oxaloacetate (M00011)
* Leucine biosynthesis, 2-oxoisovalerate => 2-oxoisocaproate (M00432)
* Pyruvate oxidation, pyruvate => acetyl-CoA (M00307)
